SRR9205753.asm1 (Gibbons-Lab/2021_microbiome_course_data): Glutamate metabolism
Organism: an organism or community that the file does not name
8 reactions and 16 genes.
The model file names no subsystems; reactions are grouped by the subsystem or pathway that their identifiers have in BiGG, VMH, KEGG or MetaCyc, so a group may be only a fragment of its pathway.

- L-Glutamine + H2O => L-Glutamate + Ammonium in the periplasm. Glutaminase (EC 1.4.1.13, 1.4.7.1, 3.5.1.2, 3.5.1.38, 4.3.3.6, 6.3.4.2, 6.3.5.2, 6.3.5.4, 6.3.5.5), encoded by k141_63_377 or k141_81_80.
- ATP + L-Glutamate + Ammonium => ADP + L-Glutamine + H+ + Phosphate in the cytosol. Glutamine synthetase (EC 6.3.1.2), encoded by k141_117_158.
- L-Glutamine + H2O => L-Glutamate + Ammonium in the cytosol. Glutaminase (EC 1.4.1.13, 1.4.7.1, 3.5.1.2, 3.5.1.38, 4.3.3.6, 6.3.4.2, 6.3.5.2, 6.3.5.4, 6.3.5.5), encoded by k141_117_174 or k141_28_3 or k141_43_78 or k141_43_89 or k141_63_377 or k141_81_113 or k141_81_114 or k141_81_87.
- L-Glutamate + H+ => 4-Aminobutanoate + CO2 in the cytosol. Glutamate Decarboxylase (EC 4.1.1.15), encoded by k141_124_57 or k141_28_2.
- L-Glutamate + H2O + Nicotinamide adenine dinucleotide <=> 2-Oxoglutarate + H+ + Nicotinamide adenine dinucleotide - reduced + Ammonium in the cytosol. Glutamate dehydrogenase  NAD (EC 1.4.1.2, 1.4.1.3, 1.4.1.4), encoded by k141_54_55.
- L-Glutamate + H2O + Nicotinamide adenine dinucleotide phosphate <=> 2-Oxoglutarate + H+ + Nicotinamide adenine dinucleotide phosphate - reduced + Ammonium in the cytosol. Glutamate dehydrogenase (NADP) (EC 1.4.1.13, 1.4.1.3, 1.4.1.4), encoded by k141_54_55 or (k141_43_78 and k141_81_110).
- 2-Oxoglutarate + L-Glutamine + H+ + Nicotinamide adenine dinucleotide - reduced => 2 L-Glutamate + Nicotinamide adenine dinucleotide in the cytosol. Glutamate synthase  NADH2 (EC 1.4.1.14), encoded by k141_43_78 or k141_47_155 or k141_81_110 or (k141_81_109 and k141_81_110).
- 2-Oxoglutarate + L-Glutamine + H+ + Nicotinamide adenine dinucleotide phosphate - reduced => 2 L-Glutamate + Nicotinamide adenine dinucleotide phosphate in the cytosol. Glutamate synthase (NADPH) (EC 1.4.1.13), encoded by k141_43_78 or k141_47_155 or k141_81_110 or (k141_43_78 and k141_81_110) or (k141_81_109 and k141_81_110).